Glycosphingolipid biosynthesis - ganglio series in Paraprevotella clara (metagenomic species pangenome msp_0026)
Subsystem of Gut microbiome atlas model msp_0026, a genome-scale metabolic model of Paraprevotella clara (metagenomic species pangenome msp_0026). It holds 5 reactions.
The model file names no subsystems; reactions are grouped by the subsystem or pathway that their identifiers have in BiGG, VMH, KEGG or MetaCyc, so a group may be only a fragment of its pathway.

1. UDP-N-Acetyl-D-galactosamine:(N-acetylneuraminyl)-D-galactosyl--D- (rxn02494), EC 2.4.1.92
   UDP-N-acetyl-D-galactosamine + LacCer ⇌ UDP + GA2  (cytosol)

2. (N-Acetylneuraminyl)-galactosylglucosylceramide (rxn03459), EC 2.4.1.92
   UDP-N-acetyl-D-galactosamine + GD3 ⇌ UDP + GD2  (cytosol)

3. D-Galactosyl-N-acetyl-D-galactosaminyl-(N-acetylneuraminyl)-D- (rxn11612), EC 3.2.1.23
   H2O + GM1 → Galactose + GM2  (cytosol)

4. (N-Acetylneuraminyl)-galactosylglucosylceramide (rxn06736), EC 2.4.1.92, 2.4.1.165
   UDP-N-acetyl-D-galactosamine + GM3 ⇌ UDP + GM2  (cytosol)

5. N-Acetyl-D-galactosaminyl-(N-acetylneuraminyl)-D-galactosyl-D- (rxn06737), EC 3.2.1.52
   H2O + GM2 → N-Acetyl-D-chondrosamine + GM3  (cytosol)